Mus musculus (SchroederLabWSU/ecMMU1868-TPS): Fatty acid synthesis (part 5 of 8)
Organism: Mus musculus
1091 reactions and 60 genes.

740. Long-Chain-Fatty-Acid Coenzyme A Ligase
   7Z-Hexadecenoic Acid [endoplasmic_reticulum] + ATP [endoplasmic_reticulum] + CoA [endoplasmic_reticulum] + 9.34967 prot_B1ARG5 [cytoplasm] -> 7Z-Hexadecenoyl Coenzyme A [endoplasmic_reticulum] + AMP [endoplasmic_reticulum] + Diphosphate [endoplasmic_reticulum]
   Genes: Acsl6

741. Long-Chain-Fatty-Acid Coenzyme A Ligase
   7Z-Hexadecenoic Acid [endoplasmic_reticulum] + ATP [endoplasmic_reticulum] + CoA [endoplasmic_reticulum] + 2457.99 prot_A0A286YCF3 [cytoplasm] -> 7Z-Hexadecenoyl Coenzyme A [endoplasmic_reticulum] + AMP [endoplasmic_reticulum] + Diphosphate [endoplasmic_reticulum]
   Genes: Acsl5

742. Long-Chain-Fatty-Acid Coenzyme A Ligase
   ATP [endoplasmic_reticulum] + CoA [endoplasmic_reticulum] + Margaric Acid [endoplasmic_reticulum] + 1.50764 prot_Q9QUJ7 [cytoplasm] -> AMP [endoplasmic_reticulum] + Heptadecanoyl Coenzyme A [endoplasmic_reticulum] + Diphosphate [endoplasmic_reticulum]
   Genes: Acsl4

743. Long-Chain-Fatty-Acid Coenzyme A Ligase
   ATP [endoplasmic_reticulum] + CoA [endoplasmic_reticulum] + Margaric Acid [endoplasmic_reticulum] + 386.645 prot_D3YZ56 [cytoplasm] -> AMP [endoplasmic_reticulum] + Heptadecanoyl Coenzyme A [endoplasmic_reticulum] + Diphosphate [endoplasmic_reticulum]
   Genes: Acsbg1

744. Long-Chain-Fatty-Acid Coenzyme A Ligase
   ATP [endoplasmic_reticulum] + CoA [endoplasmic_reticulum] + Margaric Acid [endoplasmic_reticulum] + 14.3669 prot_D3Z4I4 [cytoplasm] -> AMP [endoplasmic_reticulum] + Heptadecanoyl Coenzyme A [endoplasmic_reticulum] + Diphosphate [endoplasmic_reticulum]
   Genes: Acsl3

745. Long-Chain-Fatty-Acid Coenzyme A Ligase
   ATP [endoplasmic_reticulum] + CoA [endoplasmic_reticulum] + Margaric Acid [endoplasmic_reticulum] + 12.1953 prot_Q2XU92 [cytoplasm] -> AMP [endoplasmic_reticulum] + Heptadecanoyl Coenzyme A [endoplasmic_reticulum] + Diphosphate [endoplasmic_reticulum]
   Genes: Acsbg2

746. Long-Chain-Fatty-Acid Coenzyme A Ligase
   ATP [endoplasmic_reticulum] + CoA [endoplasmic_reticulum] + Margaric Acid [endoplasmic_reticulum] + 5.5421 prot_O35488 [cytoplasm] -> AMP [endoplasmic_reticulum] + Heptadecanoyl Coenzyme A [endoplasmic_reticulum] + Diphosphate [endoplasmic_reticulum]
   Genes: Slc27a2

747. Long-Chain-Fatty-Acid Coenzyme A Ligase
   ATP [endoplasmic_reticulum] + CoA [endoplasmic_reticulum] + Margaric Acid [endoplasmic_reticulum] + 0.00151309 prot_A0A1B0GRS8 [cytoplasm] -> AMP [endoplasmic_reticulum] + Heptadecanoyl Coenzyme A [endoplasmic_reticulum] + Diphosphate [endoplasmic_reticulum]
   Genes: Acsl1

748. Long-Chain-Fatty-Acid Coenzyme A Ligase
   ATP [endoplasmic_reticulum] + CoA [endoplasmic_reticulum] + Margaric Acid [endoplasmic_reticulum] + 9.34967 prot_B1ARG5 [cytoplasm] -> AMP [endoplasmic_reticulum] + Heptadecanoyl Coenzyme A [endoplasmic_reticulum] + Diphosphate [endoplasmic_reticulum]
   Genes: Acsl6

749. Long-Chain-Fatty-Acid Coenzyme A Ligase
   ATP [endoplasmic_reticulum] + CoA [endoplasmic_reticulum] + Margaric Acid [endoplasmic_reticulum] + 2457.99 prot_A0A286YCF3 [cytoplasm] -> AMP [endoplasmic_reticulum] + Heptadecanoyl Coenzyme A [endoplasmic_reticulum] + Diphosphate [endoplasmic_reticulum]
   Genes: Acsl5

750. Long-Chain-Fatty-Acid Coenzyme A Ligase
   10Z-Heptadecenoic Acid [endoplasmic_reticulum] + ATP [endoplasmic_reticulum] + CoA [endoplasmic_reticulum] + 1.50764 prot_Q9QUJ7 [cytoplasm] -> 10Z-Heptadecenoyl Coenzyme A [endoplasmic_reticulum] + AMP [endoplasmic_reticulum] + Diphosphate [endoplasmic_reticulum]
   Genes: Acsl4

751. Long-Chain-Fatty-Acid Coenzyme A Ligase
   10Z-Heptadecenoic Acid [endoplasmic_reticulum] + ATP [endoplasmic_reticulum] + CoA [endoplasmic_reticulum] + 386.645 prot_D3YZ56 [cytoplasm] -> 10Z-Heptadecenoyl Coenzyme A [endoplasmic_reticulum] + AMP [endoplasmic_reticulum] + Diphosphate [endoplasmic_reticulum]
   Genes: Acsbg1

752. Long-Chain-Fatty-Acid Coenzyme A Ligase
   10Z-Heptadecenoic Acid [endoplasmic_reticulum] + ATP [endoplasmic_reticulum] + CoA [endoplasmic_reticulum] + 14.3669 prot_D3Z4I4 [cytoplasm] -> 10Z-Heptadecenoyl Coenzyme A [endoplasmic_reticulum] + AMP [endoplasmic_reticulum] + Diphosphate [endoplasmic_reticulum]
   Genes: Acsl3

753. Long-Chain-Fatty-Acid Coenzyme A Ligase
   10Z-Heptadecenoic Acid [endoplasmic_reticulum] + ATP [endoplasmic_reticulum] + CoA [endoplasmic_reticulum] + 8.97924 prot_Q2XU92 [cytoplasm] -> 10Z-Heptadecenoyl Coenzyme A [endoplasmic_reticulum] + AMP [endoplasmic_reticulum] + Diphosphate [endoplasmic_reticulum]
   Genes: Acsbg2

754. Long-Chain-Fatty-Acid Coenzyme A Ligase
   10Z-Heptadecenoic Acid [endoplasmic_reticulum] + ATP [endoplasmic_reticulum] + CoA [endoplasmic_reticulum] + 5.5421 prot_O35488 [cytoplasm] -> 10Z-Heptadecenoyl Coenzyme A [endoplasmic_reticulum] + AMP [endoplasmic_reticulum] + Diphosphate [endoplasmic_reticulum]
   Genes: Slc27a2

755. Long-Chain-Fatty-Acid Coenzyme A Ligase
   10Z-Heptadecenoic Acid [endoplasmic_reticulum] + ATP [endoplasmic_reticulum] + CoA [endoplasmic_reticulum] + 0.00151309 prot_A0A1B0GRS8 [cytoplasm] -> 10Z-Heptadecenoyl Coenzyme A [endoplasmic_reticulum] + AMP [endoplasmic_reticulum] + Diphosphate [endoplasmic_reticulum]
   Genes: Acsl1

756. Long-Chain-Fatty-Acid Coenzyme A Ligase
   10Z-Heptadecenoic Acid [endoplasmic_reticulum] + ATP [endoplasmic_reticulum] + CoA [endoplasmic_reticulum] + 9.34967 prot_B1ARG5 [cytoplasm] -> 10Z-Heptadecenoyl Coenzyme A [endoplasmic_reticulum] + AMP [endoplasmic_reticulum] + Diphosphate [endoplasmic_reticulum]
   Genes: Acsl6

757. Long-Chain-Fatty-Acid Coenzyme A Ligase
   10Z-Heptadecenoic Acid [endoplasmic_reticulum] + ATP [endoplasmic_reticulum] + CoA [endoplasmic_reticulum] + 2457.99 prot_A0A286YCF3 [cytoplasm] -> 10Z-Heptadecenoyl Coenzyme A [endoplasmic_reticulum] + AMP [endoplasmic_reticulum] + Diphosphate [endoplasmic_reticulum]
   Genes: Acsl5

758. Long-Chain-Fatty-Acid Coenzyme A Ligase
   9Z-Heptadecenoic Acid [endoplasmic_reticulum] + ATP [endoplasmic_reticulum] + CoA [endoplasmic_reticulum] + 1.50764 prot_Q9QUJ7 [cytoplasm] -> 9Z-Heptadecenoyl Coenzyme A [endoplasmic_reticulum] + AMP [endoplasmic_reticulum] + Diphosphate [endoplasmic_reticulum]
   Genes: Acsl4

759. Long-Chain-Fatty-Acid Coenzyme A Ligase
   9Z-Heptadecenoic Acid [endoplasmic_reticulum] + ATP [endoplasmic_reticulum] + CoA [endoplasmic_reticulum] + 386.645 prot_D3YZ56 [cytoplasm] -> 9Z-Heptadecenoyl Coenzyme A [endoplasmic_reticulum] + AMP [endoplasmic_reticulum] + Diphosphate [endoplasmic_reticulum]
   Genes: Acsbg1

760. Long-Chain-Fatty-Acid Coenzyme A Ligase
   9Z-Heptadecenoic Acid [endoplasmic_reticulum] + ATP [endoplasmic_reticulum] + CoA [endoplasmic_reticulum] + 14.3669 prot_D3Z4I4 [cytoplasm] -> 9Z-Heptadecenoyl Coenzyme A [endoplasmic_reticulum] + AMP [endoplasmic_reticulum] + Diphosphate [endoplasmic_reticulum]
   Genes: Acsl3

761. Long-Chain-Fatty-Acid Coenzyme A Ligase
   9Z-Heptadecenoic Acid [endoplasmic_reticulum] + ATP [endoplasmic_reticulum] + CoA [endoplasmic_reticulum] + 8.97924 prot_Q2XU92 [cytoplasm] -> 9Z-Heptadecenoyl Coenzyme A [endoplasmic_reticulum] + AMP [endoplasmic_reticulum] + Diphosphate [endoplasmic_reticulum]
   Genes: Acsbg2

762. Long-Chain-Fatty-Acid Coenzyme A Ligase
   9Z-Heptadecenoic Acid [endoplasmic_reticulum] + ATP [endoplasmic_reticulum] + CoA [endoplasmic_reticulum] + 5.5421 prot_O35488 [cytoplasm] -> 9Z-Heptadecenoyl Coenzyme A [endoplasmic_reticulum] + AMP [endoplasmic_reticulum] + Diphosphate [endoplasmic_reticulum]
   Genes: Slc27a2

763. Long-Chain-Fatty-Acid Coenzyme A Ligase
   9Z-Heptadecenoic Acid [endoplasmic_reticulum] + ATP [endoplasmic_reticulum] + CoA [endoplasmic_reticulum] + 0.00151309 prot_A0A1B0GRS8 [cytoplasm] -> 9Z-Heptadecenoyl Coenzyme A [endoplasmic_reticulum] + AMP [endoplasmic_reticulum] + Diphosphate [endoplasmic_reticulum]
   Genes: Acsl1

764. Long-Chain-Fatty-Acid Coenzyme A Ligase
   9Z-Heptadecenoic Acid [endoplasmic_reticulum] + ATP [endoplasmic_reticulum] + CoA [endoplasmic_reticulum] + 9.34967 prot_B1ARG5 [cytoplasm] -> 9Z-Heptadecenoyl Coenzyme A [endoplasmic_reticulum] + AMP [endoplasmic_reticulum] + Diphosphate [endoplasmic_reticulum]
   Genes: Acsl6

765. Long-Chain-Fatty-Acid Coenzyme A Ligase
   9Z-Heptadecenoic Acid [endoplasmic_reticulum] + ATP [endoplasmic_reticulum] + CoA [endoplasmic_reticulum] + 2457.99 prot_A0A286YCF3 [cytoplasm] -> 9Z-Heptadecenoyl Coenzyme A [endoplasmic_reticulum] + AMP [endoplasmic_reticulum] + Diphosphate [endoplasmic_reticulum]
   Genes: Acsl5

766. Long-Chain-Fatty-Acid Coenzyme A Ligase
   ATP [endoplasmic_reticulum] + CoA [endoplasmic_reticulum] + Octadecanoate (N-C18:0) [endoplasmic_reticulum] + 1.50764 prot_Q9QUJ7 [cytoplasm] -> AMP [endoplasmic_reticulum] + Diphosphate [endoplasmic_reticulum] + Stearoyl Coenzyme A (N-C18:0 Coenzyme A) [endoplasmic_reticulum]
   Genes: Acsl4

767. Long-Chain-Fatty-Acid Coenzyme A Ligase
   ATP [endoplasmic_reticulum] + CoA [endoplasmic_reticulum] + Octadecanoate (N-C18:0) [endoplasmic_reticulum] + 2184.88 prot_A0A286YCF3 [cytoplasm] -> AMP [endoplasmic_reticulum] + Diphosphate [endoplasmic_reticulum] + Stearoyl Coenzyme A (N-C18:0 Coenzyme A) [endoplasmic_reticulum]
   Genes: Acsl5

768. Long-Chain-Fatty-Acid Coenzyme A Ligase
   ATP [endoplasmic_reticulum] + CoA [endoplasmic_reticulum] + Octadecanoate (N-C18:0) [endoplasmic_reticulum] + 314.149 prot_D3YZ56 [cytoplasm] -> AMP [endoplasmic_reticulum] + Diphosphate [endoplasmic_reticulum] + Stearoyl Coenzyme A (N-C18:0 Coenzyme A) [endoplasmic_reticulum]
   Genes: Acsbg1

769. Long-Chain-Fatty-Acid Coenzyme A Ligase
   ATP [endoplasmic_reticulum] + CoA [endoplasmic_reticulum] + Octadecanoate (N-C18:0) [endoplasmic_reticulum] + 0.154952 prot_Q6P2K2 [cytoplasm] -> AMP [endoplasmic_reticulum] + Diphosphate [endoplasmic_reticulum] + Stearoyl Coenzyme A (N-C18:0 Coenzyme A) [endoplasmic_reticulum]
   Genes: Acot2

770. Long-Chain-Fatty-Acid Coenzyme A Ligase
   ATP [endoplasmic_reticulum] + CoA [endoplasmic_reticulum] + Octadecanoate (N-C18:0) [endoplasmic_reticulum] + 12.2542 prot_D3Z4I4 [cytoplasm] -> AMP [endoplasmic_reticulum] + Diphosphate [endoplasmic_reticulum] + Stearoyl Coenzyme A (N-C18:0 Coenzyme A) [endoplasmic_reticulum]
   Genes: Acsl3

771. Long-Chain-Fatty-Acid Coenzyme A Ligase
   ATP [endoplasmic_reticulum] + CoA [endoplasmic_reticulum] + Octadecanoate (N-C18:0) [endoplasmic_reticulum] + 9.20751 prot_Q2XU92 [cytoplasm] -> AMP [endoplasmic_reticulum] + Diphosphate [endoplasmic_reticulum] + Stearoyl Coenzyme A (N-C18:0 Coenzyme A) [endoplasmic_reticulum]
   Genes: Acsbg2

772. Long-Chain-Fatty-Acid Coenzyme A Ligase
   ATP [endoplasmic_reticulum] + CoA [endoplasmic_reticulum] + Octadecanoate (N-C18:0) [endoplasmic_reticulum] + 5.5421 prot_O35488 [cytoplasm] -> AMP [endoplasmic_reticulum] + Diphosphate [endoplasmic_reticulum] + Stearoyl Coenzyme A (N-C18:0 Coenzyme A) [endoplasmic_reticulum]
   Genes: Slc27a2

773. Long-Chain-Fatty-Acid Coenzyme A Ligase
   ATP [endoplasmic_reticulum] + CoA [endoplasmic_reticulum] + Octadecanoate (N-C18:0) [endoplasmic_reticulum] + 0.00151309 prot_A0A1B0GRS8 [cytoplasm] -> AMP [endoplasmic_reticulum] + Diphosphate [endoplasmic_reticulum] + Stearoyl Coenzyme A (N-C18:0 Coenzyme A) [endoplasmic_reticulum]
   Genes: Acsl1

774. Long-Chain-Fatty-Acid Coenzyme A Ligase
   ATP [endoplasmic_reticulum] + CoA [endoplasmic_reticulum] + Octadecanoate (N-C18:0) [endoplasmic_reticulum] + 9.34967 prot_B1ARG5 [cytoplasm] -> AMP [endoplasmic_reticulum] + Diphosphate [endoplasmic_reticulum] + Stearoyl Coenzyme A (N-C18:0 Coenzyme A) [endoplasmic_reticulum]
   Genes: Acsl6

775. Long-Chain-Fatty-Acid Coenzyme A Ligase
   ATP [endoplasmic_reticulum] + CoA [endoplasmic_reticulum] + Octadecanoate (N-C18:0) [endoplasmic_reticulum] + 3.79462 prot_A0A1Y7VK62 [cytoplasm] -> AMP [endoplasmic_reticulum] + Diphosphate [endoplasmic_reticulum] + Stearoyl Coenzyme A (N-C18:0 Coenzyme A) [endoplasmic_reticulum]
   Genes: Acot4

776. Long-Chain-Fatty-Acid Coenzyme A Ligase
   ATP [endoplasmic_reticulum] + CoA [endoplasmic_reticulum] + (9E)-Octadecenoic Acid [endoplasmic_reticulum] + 1.50764 prot_Q9QUJ7 [cytoplasm] -> 9E-Octadecenoic Acid [endoplasmic_reticulum] + AMP [endoplasmic_reticulum] + Diphosphate [endoplasmic_reticulum]
   Genes: Acsl4

777. Long-Chain-Fatty-Acid Coenzyme A Ligase
   ATP [endoplasmic_reticulum] + CoA [endoplasmic_reticulum] + (9E)-Octadecenoic Acid [endoplasmic_reticulum] + 386.645 prot_D3YZ56 [cytoplasm] -> 9E-Octadecenoic Acid [endoplasmic_reticulum] + AMP [endoplasmic_reticulum] + Diphosphate [endoplasmic_reticulum]
   Genes: Acsbg1

778. Long-Chain-Fatty-Acid Coenzyme A Ligase
   ATP [endoplasmic_reticulum] + CoA [endoplasmic_reticulum] + (9E)-Octadecenoic Acid [endoplasmic_reticulum] + 14.3669 prot_D3Z4I4 [cytoplasm] -> 9E-Octadecenoic Acid [endoplasmic_reticulum] + AMP [endoplasmic_reticulum] + Diphosphate [endoplasmic_reticulum]
   Genes: Acsl3

779. Long-Chain-Fatty-Acid Coenzyme A Ligase
   ATP [endoplasmic_reticulum] + CoA [endoplasmic_reticulum] + (9E)-Octadecenoic Acid [endoplasmic_reticulum] + 8.9945 prot_Q2XU92 [cytoplasm] -> 9E-Octadecenoic Acid [endoplasmic_reticulum] + AMP [endoplasmic_reticulum] + Diphosphate [endoplasmic_reticulum]
   Genes: Acsbg2

780. Long-Chain-Fatty-Acid Coenzyme A Ligase
   ATP [endoplasmic_reticulum] + CoA [endoplasmic_reticulum] + (9E)-Octadecenoic Acid [endoplasmic_reticulum] + 5.5421 prot_O35488 [cytoplasm] -> 9E-Octadecenoic Acid [endoplasmic_reticulum] + AMP [endoplasmic_reticulum] + Diphosphate [endoplasmic_reticulum]
   Genes: Slc27a2

781. Long-Chain-Fatty-Acid Coenzyme A Ligase
   ATP [endoplasmic_reticulum] + CoA [endoplasmic_reticulum] + (9E)-Octadecenoic Acid [endoplasmic_reticulum] + 0.00151309 prot_A0A1B0GRS8 [cytoplasm] -> 9E-Octadecenoic Acid [endoplasmic_reticulum] + AMP [endoplasmic_reticulum] + Diphosphate [endoplasmic_reticulum]
   Genes: Acsl1

782. Long-Chain-Fatty-Acid Coenzyme A Ligase
   ATP [endoplasmic_reticulum] + CoA [endoplasmic_reticulum] + (9E)-Octadecenoic Acid [endoplasmic_reticulum] + 9.34967 prot_B1ARG5 [cytoplasm] -> 9E-Octadecenoic Acid [endoplasmic_reticulum] + AMP [endoplasmic_reticulum] + Diphosphate [endoplasmic_reticulum]
   Genes: Acsl6

783. Long-Chain-Fatty-Acid Coenzyme A Ligase
   ATP [endoplasmic_reticulum] + CoA [endoplasmic_reticulum] + (9E)-Octadecenoic Acid [endoplasmic_reticulum] + 2457.99 prot_A0A286YCF3 [cytoplasm] -> 9E-Octadecenoic Acid [endoplasmic_reticulum] + AMP [endoplasmic_reticulum] + Diphosphate [endoplasmic_reticulum]
   Genes: Acsl5

784. Long-Chain-Fatty-Acid Coenzyme A Ligase
   13Z-Octadecenoic Acid [endoplasmic_reticulum] + ATP [endoplasmic_reticulum] + CoA [endoplasmic_reticulum] + 1.50764 prot_Q9QUJ7 [cytoplasm] -> 13Z-Octadecenoyl Coenzyme A [endoplasmic_reticulum] + AMP [endoplasmic_reticulum] + Diphosphate [endoplasmic_reticulum]
   Genes: Acsl4

785. Long-Chain-Fatty-Acid Coenzyme A Ligase
   13Z-Octadecenoic Acid [endoplasmic_reticulum] + ATP [endoplasmic_reticulum] + CoA [endoplasmic_reticulum] + 386.645 prot_D3YZ56 [cytoplasm] -> 13Z-Octadecenoyl Coenzyme A [endoplasmic_reticulum] + AMP [endoplasmic_reticulum] + Diphosphate [endoplasmic_reticulum]
   Genes: Acsbg1

786. Long-Chain-Fatty-Acid Coenzyme A Ligase
   13Z-Octadecenoic Acid [endoplasmic_reticulum] + ATP [endoplasmic_reticulum] + CoA [endoplasmic_reticulum] + 14.3669 prot_D3Z4I4 [cytoplasm] -> 13Z-Octadecenoyl Coenzyme A [endoplasmic_reticulum] + AMP [endoplasmic_reticulum] + Diphosphate [endoplasmic_reticulum]
   Genes: Acsl3

787. Long-Chain-Fatty-Acid Coenzyme A Ligase
   13Z-Octadecenoic Acid [endoplasmic_reticulum] + ATP [endoplasmic_reticulum] + CoA [endoplasmic_reticulum] + 9.00548 prot_Q2XU92 [cytoplasm] -> 13Z-Octadecenoyl Coenzyme A [endoplasmic_reticulum] + AMP [endoplasmic_reticulum] + Diphosphate [endoplasmic_reticulum]
   Genes: Acsbg2

788. Long-Chain-Fatty-Acid Coenzyme A Ligase
   13Z-Octadecenoic Acid [endoplasmic_reticulum] + ATP [endoplasmic_reticulum] + CoA [endoplasmic_reticulum] + 5.5421 prot_O35488 [cytoplasm] -> 13Z-Octadecenoyl Coenzyme A [endoplasmic_reticulum] + AMP [endoplasmic_reticulum] + Diphosphate [endoplasmic_reticulum]
   Genes: Slc27a2

789. Long-Chain-Fatty-Acid Coenzyme A Ligase
   13Z-Octadecenoic Acid [endoplasmic_reticulum] + ATP [endoplasmic_reticulum] + CoA [endoplasmic_reticulum] + 0.00151309 prot_A0A1B0GRS8 [cytoplasm] -> 13Z-Octadecenoyl Coenzyme A [endoplasmic_reticulum] + AMP [endoplasmic_reticulum] + Diphosphate [endoplasmic_reticulum]
   Genes: Acsl1

790. Long-Chain-Fatty-Acid Coenzyme A Ligase
   13Z-Octadecenoic Acid [endoplasmic_reticulum] + ATP [endoplasmic_reticulum] + CoA [endoplasmic_reticulum] + 9.34967 prot_B1ARG5 [cytoplasm] -> 13Z-Octadecenoyl Coenzyme A [endoplasmic_reticulum] + AMP [endoplasmic_reticulum] + Diphosphate [endoplasmic_reticulum]
   Genes: Acsl6

791. Long-Chain-Fatty-Acid Coenzyme A Ligase
   13Z-Octadecenoic Acid [endoplasmic_reticulum] + ATP [endoplasmic_reticulum] + CoA [endoplasmic_reticulum] + 2457.99 prot_A0A286YCF3 [cytoplasm] -> 13Z-Octadecenoyl Coenzyme A [endoplasmic_reticulum] + AMP [endoplasmic_reticulum] + Diphosphate [endoplasmic_reticulum]
   Genes: Acsl5

792. Long-Chain-Fatty-Acid Coenzyme A Ligase
   ATP [endoplasmic_reticulum] + CoA [endoplasmic_reticulum] + 1.50764 prot_Q9QUJ7 [cytoplasm] + Vaccenic Acid [endoplasmic_reticulum] -> AMP [endoplasmic_reticulum] + Diphosphate [endoplasmic_reticulum] + 11Z-Octadecenoyl Coenzyme A [endoplasmic_reticulum]
   Genes: Acsl4

793. Long-Chain-Fatty-Acid Coenzyme A Ligase
   ATP [endoplasmic_reticulum] + CoA [endoplasmic_reticulum] + 386.645 prot_D3YZ56 [cytoplasm] + Vaccenic Acid [endoplasmic_reticulum] -> AMP [endoplasmic_reticulum] + Diphosphate [endoplasmic_reticulum] + 11Z-Octadecenoyl Coenzyme A [endoplasmic_reticulum]
   Genes: Acsbg1

794. Long-Chain-Fatty-Acid Coenzyme A Ligase
   ATP [endoplasmic_reticulum] + CoA [endoplasmic_reticulum] + 14.3669 prot_D3Z4I4 [cytoplasm] + Vaccenic Acid [endoplasmic_reticulum] -> AMP [endoplasmic_reticulum] + Diphosphate [endoplasmic_reticulum] + 11Z-Octadecenoyl Coenzyme A [endoplasmic_reticulum]
   Genes: Acsl3

795. Long-Chain-Fatty-Acid Coenzyme A Ligase
   ATP [endoplasmic_reticulum] + CoA [endoplasmic_reticulum] + 8.9945 prot_Q2XU92 [cytoplasm] + Vaccenic Acid [endoplasmic_reticulum] -> AMP [endoplasmic_reticulum] + Diphosphate [endoplasmic_reticulum] + 11Z-Octadecenoyl Coenzyme A [endoplasmic_reticulum]
   Genes: Acsbg2

796. Long-Chain-Fatty-Acid Coenzyme A Ligase
   ATP [endoplasmic_reticulum] + CoA [endoplasmic_reticulum] + 5.5421 prot_O35488 [cytoplasm] + Vaccenic Acid [endoplasmic_reticulum] -> AMP [endoplasmic_reticulum] + Diphosphate [endoplasmic_reticulum] + 11Z-Octadecenoyl Coenzyme A [endoplasmic_reticulum]
   Genes: Slc27a2

797. Long-Chain-Fatty-Acid Coenzyme A Ligase
   ATP [endoplasmic_reticulum] + CoA [endoplasmic_reticulum] + 0.00151309 prot_A0A1B0GRS8 [cytoplasm] + Vaccenic Acid [endoplasmic_reticulum] -> AMP [endoplasmic_reticulum] + Diphosphate [endoplasmic_reticulum] + 11Z-Octadecenoyl Coenzyme A [endoplasmic_reticulum]
   Genes: Acsl1

798. Long-Chain-Fatty-Acid Coenzyme A Ligase
   ATP [endoplasmic_reticulum] + CoA [endoplasmic_reticulum] + 9.34967 prot_B1ARG5 [cytoplasm] + Vaccenic Acid [endoplasmic_reticulum] -> AMP [endoplasmic_reticulum] + Diphosphate [endoplasmic_reticulum] + 11Z-Octadecenoyl Coenzyme A [endoplasmic_reticulum]
   Genes: Acsl6

799. Long-Chain-Fatty-Acid Coenzyme A Ligase
   ATP [endoplasmic_reticulum] + CoA [endoplasmic_reticulum] + 2457.99 prot_A0A286YCF3 [cytoplasm] + Vaccenic Acid [endoplasmic_reticulum] -> AMP [endoplasmic_reticulum] + Diphosphate [endoplasmic_reticulum] + 11Z-Octadecenoyl Coenzyme A [endoplasmic_reticulum]
   Genes: Acsl5

800. Long-Chain-Fatty-Acid Coenzyme A Ligase
   ATP [endoplasmic_reticulum] + CoA [endoplasmic_reticulum] + Linoelaidic Acid (All Trans C18:2) [endoplasmic_reticulum] + 1.50764 prot_Q9QUJ7 [cytoplasm] -> AMP [endoplasmic_reticulum] + (6Z,9Z)-Octadecadienoyl Coenzyme A [endoplasmic_reticulum] + Diphosphate [endoplasmic_reticulum]
   Genes: Acsl4

801. Long-Chain-Fatty-Acid Coenzyme A Ligase
   ATP [endoplasmic_reticulum] + CoA [endoplasmic_reticulum] + Linoelaidic Acid (All Trans C18:2) [endoplasmic_reticulum] + 386.645 prot_D3YZ56 [cytoplasm] -> AMP [endoplasmic_reticulum] + (6Z,9Z)-Octadecadienoyl Coenzyme A [endoplasmic_reticulum] + Diphosphate [endoplasmic_reticulum]
   Genes: Acsbg1

802. Long-Chain-Fatty-Acid Coenzyme A Ligase
   ATP [endoplasmic_reticulum] + CoA [endoplasmic_reticulum] + Linoelaidic Acid (All Trans C18:2) [endoplasmic_reticulum] + 14.3669 prot_D3Z4I4 [cytoplasm] -> AMP [endoplasmic_reticulum] + (6Z,9Z)-Octadecadienoyl Coenzyme A [endoplasmic_reticulum] + Diphosphate [endoplasmic_reticulum]
   Genes: Acsl3

803. Long-Chain-Fatty-Acid Coenzyme A Ligase
   ATP [endoplasmic_reticulum] + CoA [endoplasmic_reticulum] + Linoelaidic Acid (All Trans C18:2) [endoplasmic_reticulum] + 18.044 prot_Q2XU92 [cytoplasm] -> AMP [endoplasmic_reticulum] + (6Z,9Z)-Octadecadienoyl Coenzyme A [endoplasmic_reticulum] + Diphosphate [endoplasmic_reticulum]
   Genes: Acsbg2

804. Long-Chain-Fatty-Acid Coenzyme A Ligase
   ATP [endoplasmic_reticulum] + CoA [endoplasmic_reticulum] + Linoelaidic Acid (All Trans C18:2) [endoplasmic_reticulum] + 5.5421 prot_O35488 [cytoplasm] -> AMP [endoplasmic_reticulum] + (6Z,9Z)-Octadecadienoyl Coenzyme A [endoplasmic_reticulum] + Diphosphate [endoplasmic_reticulum]
   Genes: Slc27a2

805. Long-Chain-Fatty-Acid Coenzyme A Ligase
   ATP [endoplasmic_reticulum] + CoA [endoplasmic_reticulum] + Linoelaidic Acid (All Trans C18:2) [endoplasmic_reticulum] + 0.00151309 prot_A0A1B0GRS8 [cytoplasm] -> AMP [endoplasmic_reticulum] + (6Z,9Z)-Octadecadienoyl Coenzyme A [endoplasmic_reticulum] + Diphosphate [endoplasmic_reticulum]
   Genes: Acsl1

806. Long-Chain-Fatty-Acid Coenzyme A Ligase
   ATP [endoplasmic_reticulum] + CoA [endoplasmic_reticulum] + Linoelaidic Acid (All Trans C18:2) [endoplasmic_reticulum] + 9.34967 prot_B1ARG5 [cytoplasm] -> AMP [endoplasmic_reticulum] + (6Z,9Z)-Octadecadienoyl Coenzyme A [endoplasmic_reticulum] + Diphosphate [endoplasmic_reticulum]
   Genes: Acsl6

807. Long-Chain-Fatty-Acid Coenzyme A Ligase
   ATP [endoplasmic_reticulum] + CoA [endoplasmic_reticulum] + Linoelaidic Acid (All Trans C18:2) [endoplasmic_reticulum] + 2457.99 prot_A0A286YCF3 [cytoplasm] -> AMP [endoplasmic_reticulum] + (6Z,9Z)-Octadecadienoyl Coenzyme A [endoplasmic_reticulum] + Diphosphate [endoplasmic_reticulum]
   Genes: Acsl5

808. Long-Chain-Fatty-Acid Coenzyme A Ligase
   Nonadecanoic Acid [endoplasmic_reticulum] + ATP [endoplasmic_reticulum] + CoA [endoplasmic_reticulum] + 1.50764 prot_Q9QUJ7 [cytoplasm] -> Nonadecanoyl Coenzyme A [endoplasmic_reticulum] + AMP [endoplasmic_reticulum] + Diphosphate [endoplasmic_reticulum]
   Genes: Acsl4

809. Long-Chain-Fatty-Acid Coenzyme A Ligase
   Nonadecanoic Acid [endoplasmic_reticulum] + ATP [endoplasmic_reticulum] + CoA [endoplasmic_reticulum] + 386.645 prot_D3YZ56 [cytoplasm] -> Nonadecanoyl Coenzyme A [endoplasmic_reticulum] + AMP [endoplasmic_reticulum] + Diphosphate [endoplasmic_reticulum]
   Genes: Acsbg1

810. Long-Chain-Fatty-Acid Coenzyme A Ligase
   Nonadecanoic Acid [endoplasmic_reticulum] + ATP [endoplasmic_reticulum] + CoA [endoplasmic_reticulum] + 14.3669 prot_D3Z4I4 [cytoplasm] -> Nonadecanoyl Coenzyme A [endoplasmic_reticulum] + AMP [endoplasmic_reticulum] + Diphosphate [endoplasmic_reticulum]
   Genes: Acsl3

811. Long-Chain-Fatty-Acid Coenzyme A Ligase
   Nonadecanoic Acid [endoplasmic_reticulum] + ATP [endoplasmic_reticulum] + CoA [endoplasmic_reticulum] + 11.751 prot_Q2XU92 [cytoplasm] -> Nonadecanoyl Coenzyme A [endoplasmic_reticulum] + AMP [endoplasmic_reticulum] + Diphosphate [endoplasmic_reticulum]
   Genes: Acsbg2

812. Long-Chain-Fatty-Acid Coenzyme A Ligase
   Nonadecanoic Acid [endoplasmic_reticulum] + ATP [endoplasmic_reticulum] + CoA [endoplasmic_reticulum] + 5.5421 prot_O35488 [cytoplasm] -> Nonadecanoyl Coenzyme A [endoplasmic_reticulum] + AMP [endoplasmic_reticulum] + Diphosphate [endoplasmic_reticulum]
   Genes: Slc27a2

813. Long-Chain-Fatty-Acid Coenzyme A Ligase
   Nonadecanoic Acid [endoplasmic_reticulum] + ATP [endoplasmic_reticulum] + CoA [endoplasmic_reticulum] + 0.00151309 prot_A0A1B0GRS8 [cytoplasm] -> Nonadecanoyl Coenzyme A [endoplasmic_reticulum] + AMP [endoplasmic_reticulum] + Diphosphate [endoplasmic_reticulum]
   Genes: Acsl1

814. Long-Chain-Fatty-Acid Coenzyme A Ligase
   Nonadecanoic Acid [endoplasmic_reticulum] + ATP [endoplasmic_reticulum] + CoA [endoplasmic_reticulum] + 9.34967 prot_B1ARG5 [cytoplasm] -> Nonadecanoyl Coenzyme A [endoplasmic_reticulum] + AMP [endoplasmic_reticulum] + Diphosphate [endoplasmic_reticulum]
   Genes: Acsl6

815. Long-Chain-Fatty-Acid Coenzyme A Ligase
   Nonadecanoic Acid [endoplasmic_reticulum] + ATP [endoplasmic_reticulum] + CoA [endoplasmic_reticulum] + 2457.99 prot_A0A286YCF3 [cytoplasm] -> Nonadecanoyl Coenzyme A [endoplasmic_reticulum] + AMP [endoplasmic_reticulum] + Diphosphate [endoplasmic_reticulum]
   Genes: Acsl5

816. Long-Chain-Fatty-Acid Coenzyme A Ligase
   Arachidic Acid [endoplasmic_reticulum] + ATP [endoplasmic_reticulum] + CoA [endoplasmic_reticulum] + 1.50764 prot_Q9QUJ7 [cytoplasm] -> AMP [endoplasmic_reticulum] + Arachidoyl Coenzyme A [endoplasmic_reticulum] + Diphosphate [endoplasmic_reticulum]
   Genes: Acsl4

817. Long-Chain-Fatty-Acid Coenzyme A Ligase
   Arachidic Acid [endoplasmic_reticulum] + ATP [endoplasmic_reticulum] + CoA [endoplasmic_reticulum] + 386.645 prot_D3YZ56 [cytoplasm] -> AMP [endoplasmic_reticulum] + Arachidoyl Coenzyme A [endoplasmic_reticulum] + Diphosphate [endoplasmic_reticulum]
   Genes: Acsbg1

818. Long-Chain-Fatty-Acid Coenzyme A Ligase
   Arachidic Acid [endoplasmic_reticulum] + ATP [endoplasmic_reticulum] + CoA [endoplasmic_reticulum] + 14.3669 prot_D3Z4I4 [cytoplasm] -> AMP [endoplasmic_reticulum] + Arachidoyl Coenzyme A [endoplasmic_reticulum] + Diphosphate [endoplasmic_reticulum]
   Genes: Acsl3

819. Long-Chain-Fatty-Acid Coenzyme A Ligase
   Arachidic Acid [endoplasmic_reticulum] + ATP [endoplasmic_reticulum] + CoA [endoplasmic_reticulum] + 11.566 prot_Q2XU92 [cytoplasm] -> AMP [endoplasmic_reticulum] + Arachidoyl Coenzyme A [endoplasmic_reticulum] + Diphosphate [endoplasmic_reticulum]
   Genes: Acsbg2

820. Long-Chain-Fatty-Acid Coenzyme A Ligase
   Arachidic Acid [endoplasmic_reticulum] + ATP [endoplasmic_reticulum] + CoA [endoplasmic_reticulum] + 5.5421 prot_O35488 [cytoplasm] -> AMP [endoplasmic_reticulum] + Arachidoyl Coenzyme A [endoplasmic_reticulum] + Diphosphate [endoplasmic_reticulum]
   Genes: Slc27a2

821. Long-Chain-Fatty-Acid Coenzyme A Ligase
   Arachidic Acid [endoplasmic_reticulum] + ATP [endoplasmic_reticulum] + CoA [endoplasmic_reticulum] + 0.00151309 prot_A0A1B0GRS8 [cytoplasm] -> AMP [endoplasmic_reticulum] + Arachidoyl Coenzyme A [endoplasmic_reticulum] + Diphosphate [endoplasmic_reticulum]
   Genes: Acsl1

822. Long-Chain-Fatty-Acid Coenzyme A Ligase
   Arachidic Acid [endoplasmic_reticulum] + ATP [endoplasmic_reticulum] + CoA [endoplasmic_reticulum] + 9.34967 prot_B1ARG5 [cytoplasm] -> AMP [endoplasmic_reticulum] + Arachidoyl Coenzyme A [endoplasmic_reticulum] + Diphosphate [endoplasmic_reticulum]
   Genes: Acsl6

823. Long-Chain-Fatty-Acid Coenzyme A Ligase
   Arachidic Acid [endoplasmic_reticulum] + ATP [endoplasmic_reticulum] + CoA [endoplasmic_reticulum] + 2457.99 prot_A0A286YCF3 [cytoplasm] -> AMP [endoplasmic_reticulum] + Arachidoyl Coenzyme A [endoplasmic_reticulum] + Diphosphate [endoplasmic_reticulum]
   Genes: Acsl5

824. Long-Chain-Fatty-Acid Coenzyme A Ligase
   11-Cis-Eicosenoate [endoplasmic_reticulum] + ATP [endoplasmic_reticulum] + CoA [endoplasmic_reticulum] + 1.50764 prot_Q9QUJ7 [cytoplasm] -> 11Z-Eicosenoyl Coenzyme A [endoplasmic_reticulum] + AMP [endoplasmic_reticulum] + Diphosphate [endoplasmic_reticulum]
   Genes: Acsl4

825. Long-Chain-Fatty-Acid Coenzyme A Ligase
   11-Cis-Eicosenoate [endoplasmic_reticulum] + ATP [endoplasmic_reticulum] + CoA [endoplasmic_reticulum] + 386.645 prot_D3YZ56 [cytoplasm] -> 11Z-Eicosenoyl Coenzyme A [endoplasmic_reticulum] + AMP [endoplasmic_reticulum] + Diphosphate [endoplasmic_reticulum]
   Genes: Acsbg1

826. Long-Chain-Fatty-Acid Coenzyme A Ligase
   11-Cis-Eicosenoate [endoplasmic_reticulum] + ATP [endoplasmic_reticulum] + CoA [endoplasmic_reticulum] + 14.3669 prot_D3Z4I4 [cytoplasm] -> 11Z-Eicosenoyl Coenzyme A [endoplasmic_reticulum] + AMP [endoplasmic_reticulum] + Diphosphate [endoplasmic_reticulum]
   Genes: Acsl3

827. Long-Chain-Fatty-Acid Coenzyme A Ligase
   11-Cis-Eicosenoate [endoplasmic_reticulum] + ATP [endoplasmic_reticulum] + CoA [endoplasmic_reticulum] + 9.02083 prot_Q2XU92 [cytoplasm] -> 11Z-Eicosenoyl Coenzyme A [endoplasmic_reticulum] + AMP [endoplasmic_reticulum] + Diphosphate [endoplasmic_reticulum]
   Genes: Acsbg2

828. Long-Chain-Fatty-Acid Coenzyme A Ligase
   11-Cis-Eicosenoate [endoplasmic_reticulum] + ATP [endoplasmic_reticulum] + CoA [endoplasmic_reticulum] + 5.5421 prot_O35488 [cytoplasm] -> 11Z-Eicosenoyl Coenzyme A [endoplasmic_reticulum] + AMP [endoplasmic_reticulum] + Diphosphate [endoplasmic_reticulum]
   Genes: Slc27a2

829. Long-Chain-Fatty-Acid Coenzyme A Ligase
   11-Cis-Eicosenoate [endoplasmic_reticulum] + ATP [endoplasmic_reticulum] + CoA [endoplasmic_reticulum] + 0.00151309 prot_A0A1B0GRS8 [cytoplasm] -> 11Z-Eicosenoyl Coenzyme A [endoplasmic_reticulum] + AMP [endoplasmic_reticulum] + Diphosphate [endoplasmic_reticulum]
   Genes: Acsl1

830. Long-Chain-Fatty-Acid Coenzyme A Ligase
   11-Cis-Eicosenoate [endoplasmic_reticulum] + ATP [endoplasmic_reticulum] + CoA [endoplasmic_reticulum] + 9.34967 prot_B1ARG5 [cytoplasm] -> 11Z-Eicosenoyl Coenzyme A [endoplasmic_reticulum] + AMP [endoplasmic_reticulum] + Diphosphate [endoplasmic_reticulum]
   Genes: Acsl6

831. Long-Chain-Fatty-Acid Coenzyme A Ligase
   11-Cis-Eicosenoate [endoplasmic_reticulum] + ATP [endoplasmic_reticulum] + CoA [endoplasmic_reticulum] + 2457.99 prot_A0A286YCF3 [cytoplasm] -> 11Z-Eicosenoyl Coenzyme A [endoplasmic_reticulum] + AMP [endoplasmic_reticulum] + Diphosphate [endoplasmic_reticulum]
   Genes: Acsl5

832. Long-Chain-Fatty-Acid Coenzyme A Ligase
   13Z-Eicosenoic Acid [endoplasmic_reticulum] + ATP [endoplasmic_reticulum] + CoA [endoplasmic_reticulum] + 1.50764 prot_Q9QUJ7 [cytoplasm] -> 13Z-Eicosenoyl Coenzyme A [endoplasmic_reticulum] + AMP [endoplasmic_reticulum] + Diphosphate [endoplasmic_reticulum]
   Genes: Acsl4

833. Long-Chain-Fatty-Acid Coenzyme A Ligase
   13Z-Eicosenoic Acid [endoplasmic_reticulum] + ATP [endoplasmic_reticulum] + CoA [endoplasmic_reticulum] + 386.645 prot_D3YZ56 [cytoplasm] -> 13Z-Eicosenoyl Coenzyme A [endoplasmic_reticulum] + AMP [endoplasmic_reticulum] + Diphosphate [endoplasmic_reticulum]
   Genes: Acsbg1

834. Long-Chain-Fatty-Acid Coenzyme A Ligase
   13Z-Eicosenoic Acid [endoplasmic_reticulum] + ATP [endoplasmic_reticulum] + CoA [endoplasmic_reticulum] + 14.3669 prot_D3Z4I4 [cytoplasm] -> 13Z-Eicosenoyl Coenzyme A [endoplasmic_reticulum] + AMP [endoplasmic_reticulum] + Diphosphate [endoplasmic_reticulum]
   Genes: Acsl3

835. Long-Chain-Fatty-Acid Coenzyme A Ligase
   13Z-Eicosenoic Acid [endoplasmic_reticulum] + ATP [endoplasmic_reticulum] + CoA [endoplasmic_reticulum] + 9.02083 prot_Q2XU92 [cytoplasm] -> 13Z-Eicosenoyl Coenzyme A [endoplasmic_reticulum] + AMP [endoplasmic_reticulum] + Diphosphate [endoplasmic_reticulum]
   Genes: Acsbg2

836. Long-Chain-Fatty-Acid Coenzyme A Ligase
   13Z-Eicosenoic Acid [endoplasmic_reticulum] + ATP [endoplasmic_reticulum] + CoA [endoplasmic_reticulum] + 5.5421 prot_O35488 [cytoplasm] -> 13Z-Eicosenoyl Coenzyme A [endoplasmic_reticulum] + AMP [endoplasmic_reticulum] + Diphosphate [endoplasmic_reticulum]
   Genes: Slc27a2

837. Long-Chain-Fatty-Acid Coenzyme A Ligase
   13Z-Eicosenoic Acid [endoplasmic_reticulum] + ATP [endoplasmic_reticulum] + CoA [endoplasmic_reticulum] + 0.00151309 prot_A0A1B0GRS8 [cytoplasm] -> 13Z-Eicosenoyl Coenzyme A [endoplasmic_reticulum] + AMP [endoplasmic_reticulum] + Diphosphate [endoplasmic_reticulum]
   Genes: Acsl1

838. Long-Chain-Fatty-Acid Coenzyme A Ligase
   13Z-Eicosenoic Acid [endoplasmic_reticulum] + ATP [endoplasmic_reticulum] + CoA [endoplasmic_reticulum] + 9.34967 prot_B1ARG5 [cytoplasm] -> 13Z-Eicosenoyl Coenzyme A [endoplasmic_reticulum] + AMP [endoplasmic_reticulum] + Diphosphate [endoplasmic_reticulum]
   Genes: Acsl6

839. Long-Chain-Fatty-Acid Coenzyme A Ligase
   13Z-Eicosenoic Acid [endoplasmic_reticulum] + ATP [endoplasmic_reticulum] + CoA [endoplasmic_reticulum] + 2457.99 prot_A0A286YCF3 [cytoplasm] -> 13Z-Eicosenoyl Coenzyme A [endoplasmic_reticulum] + AMP [endoplasmic_reticulum] + Diphosphate [endoplasmic_reticulum]
   Genes: Acsl5

840. Long-Chain-Fatty-Acid Coenzyme A Ligase
   9Z-Eicosenoic Acid [endoplasmic_reticulum] + ATP [endoplasmic_reticulum] + CoA [endoplasmic_reticulum] + 1.50764 prot_Q9QUJ7 [cytoplasm] -> 9Z-Eicosenoyl Coenzyme A [endoplasmic_reticulum] + AMP [endoplasmic_reticulum] + Diphosphate [endoplasmic_reticulum]
   Genes: Acsl4

841. Long-Chain-Fatty-Acid Coenzyme A Ligase
   9Z-Eicosenoic Acid [endoplasmic_reticulum] + ATP [endoplasmic_reticulum] + CoA [endoplasmic_reticulum] + 386.645 prot_D3YZ56 [cytoplasm] -> 9Z-Eicosenoyl Coenzyme A [endoplasmic_reticulum] + AMP [endoplasmic_reticulum] + Diphosphate [endoplasmic_reticulum]
   Genes: Acsbg1

842. Long-Chain-Fatty-Acid Coenzyme A Ligase
   9Z-Eicosenoic Acid [endoplasmic_reticulum] + ATP [endoplasmic_reticulum] + CoA [endoplasmic_reticulum] + 14.3669 prot_D3Z4I4 [cytoplasm] -> 9Z-Eicosenoyl Coenzyme A [endoplasmic_reticulum] + AMP [endoplasmic_reticulum] + Diphosphate [endoplasmic_reticulum]
   Genes: Acsl3

843. Long-Chain-Fatty-Acid Coenzyme A Ligase
   9Z-Eicosenoic Acid [endoplasmic_reticulum] + ATP [endoplasmic_reticulum] + CoA [endoplasmic_reticulum] + 9.02083 prot_Q2XU92 [cytoplasm] -> 9Z-Eicosenoyl Coenzyme A [endoplasmic_reticulum] + AMP [endoplasmic_reticulum] + Diphosphate [endoplasmic_reticulum]
   Genes: Acsbg2

844. Long-Chain-Fatty-Acid Coenzyme A Ligase
   9Z-Eicosenoic Acid [endoplasmic_reticulum] + ATP [endoplasmic_reticulum] + CoA [endoplasmic_reticulum] + 5.5421 prot_O35488 [cytoplasm] -> 9Z-Eicosenoyl Coenzyme A [endoplasmic_reticulum] + AMP [endoplasmic_reticulum] + Diphosphate [endoplasmic_reticulum]
   Genes: Slc27a2

845. Long-Chain-Fatty-Acid Coenzyme A Ligase
   9Z-Eicosenoic Acid [endoplasmic_reticulum] + ATP [endoplasmic_reticulum] + CoA [endoplasmic_reticulum] + 0.00151309 prot_A0A1B0GRS8 [cytoplasm] -> 9Z-Eicosenoyl Coenzyme A [endoplasmic_reticulum] + AMP [endoplasmic_reticulum] + Diphosphate [endoplasmic_reticulum]
   Genes: Acsl1

846. Long-Chain-Fatty-Acid Coenzyme A Ligase
   9Z-Eicosenoic Acid [endoplasmic_reticulum] + ATP [endoplasmic_reticulum] + CoA [endoplasmic_reticulum] + 9.34967 prot_B1ARG5 [cytoplasm] -> 9Z-Eicosenoyl Coenzyme A [endoplasmic_reticulum] + AMP [endoplasmic_reticulum] + Diphosphate [endoplasmic_reticulum]
   Genes: Acsl6

847. Long-Chain-Fatty-Acid Coenzyme A Ligase
   9Z-Eicosenoic Acid [endoplasmic_reticulum] + ATP [endoplasmic_reticulum] + CoA [endoplasmic_reticulum] + 2457.99 prot_A0A286YCF3 [cytoplasm] -> 9Z-Eicosenoyl Coenzyme A [endoplasmic_reticulum] + AMP [endoplasmic_reticulum] + Diphosphate [endoplasmic_reticulum]
   Genes: Acsl5

848. Long-Chain-Fatty-Acid Coenzyme A Ligase
   8Z,11Z-Eicosadienoic Acid [endoplasmic_reticulum] + ATP [endoplasmic_reticulum] + CoA [endoplasmic_reticulum] + 1.50764 prot_Q9QUJ7 [cytoplasm] -> 8Z,11Z-Eicosadienoyl Coenzyme A [endoplasmic_reticulum] + AMP [endoplasmic_reticulum] + Diphosphate [endoplasmic_reticulum]
   Genes: Acsl4

849. Long-Chain-Fatty-Acid Coenzyme A Ligase
   8Z,11Z-Eicosadienoic Acid [endoplasmic_reticulum] + ATP [endoplasmic_reticulum] + CoA [endoplasmic_reticulum] + 386.645 prot_D3YZ56 [cytoplasm] -> 8Z,11Z-Eicosadienoyl Coenzyme A [endoplasmic_reticulum] + AMP [endoplasmic_reticulum] + Diphosphate [endoplasmic_reticulum]
   Genes: Acsbg1

850. Long-Chain-Fatty-Acid Coenzyme A Ligase
   8Z,11Z-Eicosadienoic Acid [endoplasmic_reticulum] + ATP [endoplasmic_reticulum] + CoA [endoplasmic_reticulum] + 8.35428 prot_D3Z4I4 [cytoplasm] -> 8Z,11Z-Eicosadienoyl Coenzyme A [endoplasmic_reticulum] + AMP [endoplasmic_reticulum] + Diphosphate [endoplasmic_reticulum]
   Genes: Acsl3

851. Long-Chain-Fatty-Acid Coenzyme A Ligase
   8Z,11Z-Eicosadienoic Acid [endoplasmic_reticulum] + ATP [endoplasmic_reticulum] + CoA [endoplasmic_reticulum] + 12.6527 prot_Q2XU92 [cytoplasm] -> 8Z,11Z-Eicosadienoyl Coenzyme A [endoplasmic_reticulum] + AMP [endoplasmic_reticulum] + Diphosphate [endoplasmic_reticulum]
   Genes: Acsbg2

852. Long-Chain-Fatty-Acid Coenzyme A Ligase
   8Z,11Z-Eicosadienoic Acid [endoplasmic_reticulum] + ATP [endoplasmic_reticulum] + CoA [endoplasmic_reticulum] + 4.91815 prot_O35488 [cytoplasm] -> 8Z,11Z-Eicosadienoyl Coenzyme A [endoplasmic_reticulum] + AMP [endoplasmic_reticulum] + Diphosphate [endoplasmic_reticulum]
   Genes: Slc27a2

853. Long-Chain-Fatty-Acid Coenzyme A Ligase
   8Z,11Z-Eicosadienoic Acid [endoplasmic_reticulum] + ATP [endoplasmic_reticulum] + CoA [endoplasmic_reticulum] + 0.00151309 prot_A0A1B0GRS8 [cytoplasm] -> 8Z,11Z-Eicosadienoyl Coenzyme A [endoplasmic_reticulum] + AMP [endoplasmic_reticulum] + Diphosphate [endoplasmic_reticulum]
   Genes: Acsl1

854. Long-Chain-Fatty-Acid Coenzyme A Ligase
   8Z,11Z-Eicosadienoic Acid [endoplasmic_reticulum] + ATP [endoplasmic_reticulum] + CoA [endoplasmic_reticulum] + 7.79673 prot_B1ARG5 [cytoplasm] -> 8Z,11Z-Eicosadienoyl Coenzyme A [endoplasmic_reticulum] + AMP [endoplasmic_reticulum] + Diphosphate [endoplasmic_reticulum]
   Genes: Acsl6